Alternate Carbon Metabolism in Dechloromonas aromatica RCB
Subsystem of KBase model GCF_000012425.1, a genome-scale metabolic model of Dechloromonas aromatica RCB. It holds 3 reactions and 3 genes.
The model file names no subsystems; reactions are grouped by the subsystem or pathway that their identifiers have in BiGG, VMH, KEGG or MetaCyc, so a group may be only a fragment of its pathway.

1. Glycolate oxidase (rxn08655_c0)
   Glycolate + Ubiquinone-8 <-> Glyoxalate + Ubiquinol-8  (cytosol)
   Genes: DARO_RS16940 and DARO_RS16945 and DARO_RS16950

2. Glycolate oxidase (rxn08656_c0)
   Glycolate + Menaquinone 8 -> Glyoxalate + Menaquinol 8  (cytosol)
   Genes: DARO_RS16940 and DARO_RS16945 and DARO_RS16950

3. Glycolate oxidase (rxn08657_c0)
   Glycolate + 2-Demethylmenaquinone 8 -> Glyoxalate + 2-Demethylmenaquinol 8  (cytosol)
   Genes: DARO_RS16940 and DARO_RS16945 and DARO_RS16950